Model Exported from COBRA Toolbox (emilpaulitz/PCM): Histidine metabolism
Organism: Arabidopsis thaliana
18 reactions and 11 genes.
The model file names no subsystems; reactions are grouped by the subsystem or pathway that their identifiers have in BiGG, VMH, KEGG or MetaCyc, so a group may be only a fragment of its pathway.

1. 1-(5-phospho-D-ribosyl)-ATP:diphosphate phospho-alpha-D-ribosyl-transferase (R01071_EXP_1)
   Diphosphate, Pyrophosphate + 1-(5-Phospho-D-ribosyl)-ATP + 4.60453 prot_Q8GSJ1 => 6 H+ + ATP + 5-Phosphoribosyl 1-pyrophosphate  (chloroplast)
   Genes: ATP-PRT2 [At1g09795]
   KEGG R01071

2. 1-(5-phospho-D-ribosyl)-ATP:diphosphate phospho-alpha-D-ribosyl-transferase (reversible) (R01071_REV_EXP_1)
   6 H+ + ATP + 5-Phosphoribosyl 1-pyrophosphate + 4.60453 prot_Q8GSJ1 => Diphosphate, Pyrophosphate + 1-(5-Phospho-D-ribosyl)-ATP  (chloroplast)
   Genes: ATP-PRT2 [At1g09795]
   KEGG R01071

3. 1-(5-phospho-D-ribosyl)-ATP:diphosphate phospho-alpha-D-ribosyl-transferase (R01071_EXP_2)
   Diphosphate, Pyrophosphate + 1-(5-Phospho-D-ribosyl)-ATP + 4.58395 prot_Q9S762 => 6 H+ + ATP + 5-Phosphoribosyl 1-pyrophosphate  (chloroplast)
   Genes: ATP-PRT1 [At1g58080]
   KEGG R01071

4. 1-(5-phospho-D-ribosyl)-ATP:diphosphate phospho-alpha-D-ribosyl-transferase (reversible) (R01071_REV_EXP_2)
   6 H+ + ATP + 5-Phosphoribosyl 1-pyrophosphate + 4.58395 prot_Q9S762 => Diphosphate, Pyrophosphate + 1-(5-Phospho-D-ribosyl)-ATP  (chloroplast)
   Genes: ATP-PRT1 [At1g58080]
   KEGG R01071

5. Phosphoribosyl-ATP pyrophosphohydrolase (R04035)
   H2O + 1-(5-Phospho-D-ribosyl)-ATP + 0.0167343 prot_O82768 => 3 H+ + Diphosphate, Pyrophosphate + Phosphoribosyl-AMP  (chloroplast)
   Genes: AT-IE [At1g31860]
   KEGG R04035

6. 1-(5-phospho-D-ribosyl)-AMP 1,6-hydrolase (R04037)
   H2O + Phosphoribosyl-AMP + 0.888552 prot_O82768 => 5-(5-Phospho-D-ribosylaminoformimino)-1-(5-phosphoribosyl)-imidazole-4-carboxamide  (chloroplast)
   Genes: AT-IE [At1g31860]
   KEGG R04037

7. N-(5'-phospho-D-ribosylformimino)-5-amino-1- (5''-phospho-D-ribosyl)-4-imidazolecarboxamide ketol-isomerase; (R04640)
   5-(5-Phospho-D-ribosylaminoformimino)-1-(5-phosphoribosyl)-imidazole-4-carboxamide + 0.289627 prot_O82782 => N-(5'-Phospho-D-1'-ribulosylformimino)-5-amino-1-(5''-phospho-D-ribosyl)-4-imidazolecarboxamide  (chloroplast)
   Genes: APG10 [At2g36230]
   KEGG R04640

8. 5-[(5-phospho-1-deoxy-D-ribulos-1-ylamino)methylideneamino]-1-(5-phospho-beta-D-ribosyl)imidazole-4-carboxamide D-erythro-1-(imidazol-4-yl)glycerol 3-phosphate-lyase (L-glutamine-hydrolysing; 5-amino-1-(5-phospho-beta-D-ribosyl)imidazole-4-carboxamide-forming) (R04558)
   L-Glutamine + N-(5'-Phospho-D-1'-ribulosylformimino)-5-amino-1-(5''-phospho-D-ribosyl)-4-imidazolecarboxamide + 2.18115 prot_Q9SZ30 => 3 H+ + L-Glutamate + 5-amino-1-(5-phospho-D-ribosyl)imidazole-4-carboxamide + D-erythro-1-(Imidazol-4-yl)glycerol 3-phosphate  (chloroplast)
   Genes: AT-HF [At4g26900]
   KEGG R04558

9. D-erythro-1-(Imidazol-4-yl)glycerol 3-phosphate hydro-lyase (R03457_EXP_1)
   D-erythro-1-(Imidazol-4-yl)glycerol 3-phosphate + 0.00811806 prot_P34047 => H2O + 3-(Imidazol-4-yl)-2-oxopropyl phosphate  (chloroplast)
   Genes: IGPD [At3g22425]
   KEGG R03457

10. 5-Amino-2-oxopentanoate:2-oxoglutarate aminotransferase (reversible) (R03243_REV_EXP_1)
   L-Glutamate + 0.00417876 prot_P0DI07 + 3-(Imidazol-4-yl)-2-oxopropyl phosphate => H+ + 2-Oxoglutarate + L-Histidinol phosphate  (chloroplast)
   Genes: HISN6B [At1g71920]
   KEGG R03243

11. L-histidinol-phosphate phosphohydrolase (R03013)
   H2O + 0.00496301 prot_Q6NPM8 + L-Histidinol phosphate => 2 H+ + Orthophosphate + L-histidinol  (chloroplast)
   Genes: IMPL2 [At4g39120]
   KEGG R03013

12. L-histidinol:NAD+ oxidoreductase (R03012)
   NAD+ + L-histidinol + 0.399389 prot_Q9C5U8 => H+ + NADH + L-histidinal  (chloroplast)
   Genes: HDH [At5g63890]
   KEGG R03012

13. L-histidinal:NAD+ oxidoreductase (R01163)
   H2O + NAD+ + 1.49664 prot_Q9C5U8 + L-histidinal => H+ + L-Histidine + NADH  (chloroplast)
   Genes: HDH [At5g63890]
   KEGG R01163

14. L-histidinol:NAD+ oxidoreductase (reversible) (R03012_REV)
   H+ + NADH + 1.49664 prot_Q9C5U8 + L-histidinal => NAD+ + L-histidinol  (chloroplast)
   Genes: HDH [At5g63890]
   KEGG R03012

15. 5-Amino-2-oxopentanoate:2-oxoglutarate aminotransferase (R03243_EXP_1)
   H+ + 2-Oxoglutarate + 0.0304088 prot_P0DI07 + L-Histidinol phosphate => L-Glutamate + 3-(Imidazol-4-yl)-2-oxopropyl phosphate  (chloroplast)
   Genes: HISN6B [At1g71920]
   KEGG R03243

16. 5-Amino-2-oxopentanoate:2-oxoglutarate aminotransferase (reversible) (R03243_REV_EXP_2)
   L-Glutamate + 0.00417876 prot_B9DHD3 + 3-(Imidazol-4-yl)-2-oxopropyl phosphate => H+ + 2-Oxoglutarate + L-Histidinol phosphate  (chloroplast)
   Genes: HPA1 [At5g10330]
   KEGG R03243

17. 5-Amino-2-oxopentanoate:2-oxoglutarate aminotransferase (R03243_EXP_2)
   H+ + 2-Oxoglutarate + 0.0304088 prot_B9DHD3 + L-Histidinol phosphate => L-Glutamate + 3-(Imidazol-4-yl)-2-oxopropyl phosphate  (chloroplast)
   Genes: HPA1 [At5g10330]
   KEGG R03243

18. D-erythro-1-(Imidazol-4-yl)glycerol 3-phosphate hydro-lyase (R03457_EXP_2)
   D-erythro-1-(Imidazol-4-yl)glycerol 3-phosphate + 0.00817333 prot_O23346 => H2O + 3-(Imidazol-4-yl)-2-oxopropyl phosphate  (chloroplast)
   Genes: HISN5B [At4g14910]
   KEGG R03457

Genes: ATP-PRT2, ATP-PRT1, HDH, IMPL2, HISN6B, HPA1, IGPD, HISN5B, AT-IE, AT-HF, APG10